1261066.4 (emmamglass/bacterialvaginosis_interactions): Methane metabolism
Organism: Gardnerella vaginalis JCP8108
3 reactions and 3 genes.
The model file names no subsystems; reactions are grouped by the subsystem or pathway that their identifiers have in BiGG, VMH, KEGG or MetaCyc, so a group may be only a fragment of its pathway.
Identifiers like cthm:CFE_0172 are KEGG genes, often of other species, which seem to stand in for this genome's matching genes.

- CO2 + 3 H+ + Reducedferredoxin ⇌ CO + H2O + Oxidizedferredoxin in the cytosol. carbon-monoxide,water:ferredoxin oxidoreductase (EC 1.2.7.4), encoded by cthm:CFE_0172.
- D-arabino-6-Phospho-hex-3-ulose ⇌ D-fructose-6-phosphate in the cytosol. D-Arabino-Hex-3-Ulose-6-Phosphate Isomerase (EC 5.3.1.27), encoded by gvg:HMPREF0421_21239.
- Glycerone-phosphate + Glyceraldehyde3-phosphate ⇌ D-fructose-1,6-bisphosphate in the cytosol. Fructose-Bisphosphate Aldolase, Putative (EC 4.1.2.13), encoded by gvg:HMPREF0421_20056.